Reactions with no subsystem in [Mannheimia] succiniciproducens MBEL55E (part 1 of 4)
Subsystem of Mannheimia succiniciproducens MBEL55E SEED model (ModelSEED/ProjectNotebooks), a genome-scale metabolic model of [Mannheimia] succiniciproducens MBEL55E. It holds 699 reactions and 351 genes.

1. EX_cpd00441_b
   (CH3)3N <->  (extracellular)

2. EX_cpd01914_b
   L-Methionine S-oxide <->  (extracellular)

3. EX_cpd03343_b
   Phenylpropanoate <->  (extracellular)

4. EX_cpd00073_b
   Urea <->  (extracellular)

5. EX_cpd00249_b
   Uridine <->  (extracellular)

6. EX_cpd03279_b
   Deoxyinosine <->  (extracellular)

7. EX_cpd00305_b
   Thiamin <->  (extracellular)

8. EX_cpd00971_b
   Na+ <->  (extracellular)

9. EX_cpd11590_b
   met-L-ala-L <->  (extracellular)

10. EX_cpd00268_b
   H2S2O3 <->  (extracellular)

11. EX_cpd00322_b
   L-Isoleucine <->  (extracellular)

12. EX_cpd00069_b
   L-Tyrosine <->  (extracellular)

13. EX_cpd00226_b
   HYXN <->  (extracellular)

14. EX_cpd00184_b
   Thymidine <->  (extracellular)

15. EX_cpd00654_b
   Deoxycytidine <->  (extracellular)

16. EX_cpd00179_b
   Maltose <->  (extracellular)

17. EX_cpd00063_b
   Ca2+ <->  (extracellular)

18. EX_cpd00001_b
   H2O <->  (extracellular)

19. EX_cpd11586_b
   ala-L-glu-L <->  (extracellular)

20. EX_cpd00027_b
   D-Glucose <->  (extracellular)

21. EX_cpd00412_b
   Deoxyuridine <->  (extracellular)

22. EX_cpd00235_b
   D-mannose-6-phosphate <->  (extracellular)

23. EX_cpd11589_b
   gly-asp-L <->  (extracellular)

24. EX_cpd00811_b
   (CH3)3NO <->  (extracellular)

25. EX_cpd15603_b
   Gly-Cys <->  (extracellular)

26. EX_cpd00106_b
   Fumarate <->  (extracellular)

27. EX_cpd01912_b
   L-Fucose 1-phosphate <->  (extracellular)

28. EX_cpd00079_b
   D-glucose-6-phosphate <->  (extracellular)

29. EX_cpd03847_b
   Myristic acid <->  (extracellular)

30. EX_cpd11588_b
   gly-pro-L <->  (extracellular)

31. EX_cpd00159_b
   L-Lactate <->  (extracellular)

32. EX_cpd00644_b
   PAN <->  (extracellular)

33. EX_cpd00060_b
   L-Methionine <->  (extracellular)

34. EX_cpd00048_b
   Sulfate <->  (extracellular)

35. EX_cpd00036_b
   Succinate <->  (extracellular)

36. EX_cpd00082_b
   D-Fructose <->  (extracellular)

37. EX_cpd00367_b
   Cytidine <->  (extracellular)

38. EX_cpd01242_b
   Thyminose <->  (extracellular)

39. EX_cpd00023_b
   L-Glutamate <->  (extracellular)

40. EX_cpd01262_b
   Amylotriose <->  (extracellular)

41. EX_cpd15605_b
   Gly-Phe <->  (extracellular)

42. EX_cpd00105_b
   D-Ribose <->  (extracellular)

43. EX_cpd00092_b
   Uracil <->  (extracellular)

44. EX_cpd03724_b
   Ferrichrome <->  (extracellular)

45. EX_cpd00076_b
   Sucrose <->  (extracellular)

46. EX_cpd00041_b
   L-Aspartate <->  (extracellular)

47. EX_cpd00108_b
   Galactose <->  (extracellular)

48. EX_cpd00064_b
   Ornithine <->  (extracellular)

49. EX_cpd00156_b
   L-Valine <->  (extracellular)

50. EX_cpd03198_b
   Melibiose <->  (extracellular)

51. EX_cpd00176_b
   2-keto-3-deoxygluconate <->  (extracellular)

52. EX_cpd00009_b
   Phosphate <->  (extracellular)

53. EX_cpd15606_b
   Gly-Tyr <->  (extracellular)

54. EX_cpd00024_b
   2-Oxoglutarate <->  (extracellular)

55. EX_cpd00100_b
   Glycerol <->  (extracellular)

56. EX_cpd00065_b
   L-Tryptophan <->  (extracellular)

57. EX_cpd00309_b
   XAN <->  (extracellular)

58. EX_cpd00637_b
   D-Methionine <->  (extracellular)

59. EX_cpd00039_b
   L-Lysine <->  (extracellular)

60. EX_cpd10515_b
   Fe2+ <->  (extracellular)

61. EX_cpd00030_b
   Mn2+ <->  (extracellular)

62. EX_cpd11591_b
   Gly-Met <->  (extracellular)

63. EX_cpd00311_b
   Guanosine <->  (extracellular)

64. EX_cpd00254_b
   Mg <->  (extracellular)

65. EX_cpd00138_b
   D-Mannose <->  (extracellular)

66. EX_cpd11582_b
   ala-L-Thr-L <->  (extracellular)

67. EX_cpd01080_b
   ocdca <->  (extracellular)

68. EX_cpd00314_b
   D-Mannitol <->  (extracellular)

69. EX_cpd00067_b
   H+ <->  (extracellular)

70. EX_cpd00034_b
   Zn2+ <->  (extracellular)

71. EX_cpd15604_b
   Gly-Leu <->  (extracellular)

72. EX_cpd00149_b
   Co2+ <->  (extracellular)

73. EX_cpd11580_b
   Gly-Gln <->  (extracellular)

74. EX_cpd00154_b
   Xylose <->  (extracellular)

75. EX_cpd00438_b
   Deoxyadenosine <->  (extracellular)

76. EX_cpd00107_b
   L-Leucine <->  (extracellular)

77. EX_cpd00129_b
   L-Proline <->  (extracellular)

78. EX_cpd11583_b
   Ala-Leu <->  (extracellular)

79. EX_cpd00355_b
   Nicotinamide ribonucleotide <->  (extracellular)

80. EX_cpd00007_b
   O2 <->  (extracellular)

81. EX_cpd00214_b
   Palmitate <->  (extracellular)

82. EX_cpd00058_b
   Cu2+ <->  (extracellular)

83. EX_cpd01012_b
   Cd2+ <->  (extracellular)

84. EX_cpd00051_b
   L-Arginine <->  (extracellular)

85. EX_cpd11574_b
   Molybdate <->  (extracellular)

86. EX_cpd00011_b
   CO2 <->  (extracellular)

87. EX_cpd00531_b
   Hg2+ <->  (extracellular)

88. EX_cpd11585_b
   L-alanylglycine <->  (extracellular)

89. EX_cpd00132_b
   L-Asparagine <->  (extracellular)

90. EX_cpd00205_b
   K+ <->  (extracellular)

91. EX_cpd11576_b
   L-methionine R-oxide <->  (extracellular)

92. EX_cpd11416_b
   Biomass <->  (extracellular)

93. EX_cpd11584_b
   Ala-His <->  (extracellular)

94. EX_cpd00080_b
   Glycerol-3-phosphate <->  (extracellular)

95. EX_cpd00264_b
   Spermidine <->  (extracellular)

96. EX_cpd00573_b
   L-Idonate <->  (extracellular)

97. EX_cpd00540_b
   BET <->  (extracellular)

98. EX_cpd00099_b
   Cl- <->  (extracellular)

99. EX_cpd00222_b
   GLCN <->  (extracellular)

100. EX_cpd11593_b
   ala-L-asp-L <->  (extracellular)

101. EX_cpd00182_b
   Adenosine <->  (extracellular)

102. EX_cpd11592_b
   gly-glu-L <->  (extracellular)

103. EX_cpd00794_b
   TRHL <->  (extracellular)

104. EX_cpd00277_b
   Deoxyguanosine <->  (extracellular)

105. EX_cpd00130_b
   L-Malate <->  (extracellular)

106. EX_cpd01329_b
   Maltohexaose <->  (extracellular)

107. EX_cpd00047_b
   Formate <->  (extracellular)

108. EX_cpd11581_b
   gly-asn-L <->  (extracellular)

109. EX_cpd10516_b
   fe3 <->  (extracellular)

110. EX_cpd00224_b
   L-Arabinose <->  (extracellular)

111. EX_cpd00118_b
   Putrescine <->  (extracellular)

112. EX_cpd00246_b
   Inosine <->  (extracellular)

113. EX_cpd04097_b
   Pb <->  (extracellular)

114. EX_cpd01017_b
   Cys-Gly <->  (extracellular)

115. EX_cpd11587_b
   Ala-Gln <->  (extracellular)

116. EX_cpd00396_b
   L-Rhamnose <->  (extracellular)

117. Lysophospholipase L2 (2-acylglycerophosphoethanolamine, n-C18:0) (rxn10372), EC 3.1.1.5
   H2O + 2-Acyl-sn-glycero-3-phosphoethanolamine (n-C18:0) <-> H+ + Glycerophosphoethanolamine + ocdca_C18H35O2  (cytosol)
   Genes: peg.4

118. Lysophospholipase L2 (2-acylglycerophosphoethanolamine, n-C16:1) (rxn08842), EC 3.1.1.5
   H2O + 2-Acyl-sn-glycero-3-phosphoethanolamine hexadec-9-enoyl <-> H+ + Glycerophosphoethanolamine + hexadecenoate  (cytosol)
   Genes: peg.4

119. Lysophospholipase L1 (2-acylglycerophosphoethanolamine, n-C16:0) (periplasm) (rxn08806), EC 3.1.1.5
   H2O + 1-Acyl-sn-glycero-3-phosphoethanolamine hexadecanoyl <-> H+ + Palmitate + Glycerophosphoethanolamine  (cytosol)
   Genes: peg.4

120. Lysophospholipase L2 (2-acylglycerophosphoethanolamine, n-C16:0) (rxn08841), EC 3.1.1.5
   H2O + 2-Acyl-sn-glycero-3-phosphoethanolamine (n-C16:0) <-> H+ + Palmitate + Glycerophosphoethanolamine  (cytosol)
   Genes: peg.4

121. Hexadecanoate transport via proton symport (rxn10162)
   H+ [extracellular] + Palmitate [extracellular] <-> H+ [cytosol] + Palmitate [cytosol]
   Genes: peg.602

122. Lysophospholipase L1 (2-acylglycerophosphotidate, n-C16:0) (periplasm) (rxn08799), EC 3.1.1.5
   H2O + 1-hexadecanoyl-sn-glycerol 3-phosphate <-> H+ + Glycerol-3-phosphate + Palmitate  (cytosol)
   Genes: peg.4

123. glycerol-3-phosphate acyltransferase (C14:1) (rxn08548), EC 2.3.1.15
   Glycerol-3-phosphate + Tetradecenoyl-ACP -> ACP + 1-tetradec-7-enoyl-sn-glycerol 3-phosphate  (cytosol)
   Genes: (peg.1712 and peg.1757) or peg.702

124. 2-methylpropionyl-CoA:[acyl-carrier-protein] transferase (rxn05408), EC 2.3.1.0
   Isobutyryl-CoA + ACP <-> CoA + isobutyryl-ACP  (cytosol)
   Genes: peg.1760

125. 2-methylpropionyl-ACP:malonyl-[acyl-carrier-protein] C-acyltransferase (decarboxylating) (rxn05409), EC 2.3.1.0
   H+ + Malonyl-acyl-carrierprotein- + isobutyryl-ACP -> CO2 + ACP + 4-methyl-3-oxo-pentanoyl-ACP  (cytosol)
   Genes: peg.1758 and peg.1759

126. 2-methylbutanoyl-CoA:[acyl-carrier-protein] transferase (rxn05358), EC 2.3.1.0
   2-Methylbutyryl-CoA + ACP <-> CoA + 2-methylbutyryl-ACP  (cytosol)
   Genes: peg.1760

127. 4-methyl-3-oxo-hexanoyl-ACP:malonyl-[acyl-carrier-protein] C-acyltransferase (decarboxylating) (rxn05359), EC 2.3.1.0
   H+ + Malonyl-acyl-carrierprotein- + 2-methylbutyryl-ACP -> CO2 + ACP + 4-methyl-3-oxo-hexanoyl-ACP  (cytosol)
   Genes: peg.1758 and peg.1759

128. 3-methylbutanoyl-CoA:[acyl-carrier-protein] transferase (rxn05383), EC 2.3.1.0
   Isovaleryl-CoA + ACP <-> CoA + isovaleryl-ACP  (cytosol)
   Genes: peg.1760

129. 3-methylbutanoyl-ACP:malonyl-[acyl-carrier-protein] C-acyltransferase (decarboxylating) (rxn05384), EC 2.3.1.0
   H+ + Malonyl-acyl-carrierprotein- + isovaleryl-ACP -> CO2 + ACP + 5-methyl-3-oxo-hexanoyl-ACP  (cytosol)
   Genes: peg.1758 and peg.1759

130. 14-methyl-pentadecanoyl-ACP:[acyl-carrier-protein] transferase (rxn05456), EC 2.3.1.0
   CoA + 14-methyl-pentadecanoyl-ACP <-> fa6coa + ACP  (cytosol)
   Genes: peg.1760

131. isohexadecanoyl-1-acylglycerol-3-phosphate O-acyltransferase (rxn10219), EC 2.3.1.51
   fa6coa + 1-isohexadecanoyl-sn-glycerol 3-phosphate -> CoA + 1,2-diisohexadecanoyl-sn-glycerol 3-phosphate  (cytosol)
   Genes: peg.484

132. isohexadecanoyl-phosphatidate cytidylyltransferase (rxn10225), EC 2.7.7.41
   CTP + 1,2-diisohexadecanoyl-sn-glycerol 3-phosphate <-> PPi + CDP-1,2-diisohexadecanoylglycerol  (cytosol)
   Genes: peg.1812

133. isohexadecanoyl-CDPdiacylglycerol-serine O-phosphatidyltransferase (rxn10231), EC 2.7.8.8
   L-Serine + CDP-1,2-diisohexadecanoylglycerol -> CMP + H+ + Diisohexadecanoylphosphatidylserine  (cytosol)
   Genes: peg.240

134. isohexadecanoyl-Diacylglycerol kinase (rxn10258), EC 2.7.1.107
   ATP + 1,2-Diisohexadecanoyl-sn-glycerol <-> ADP + 1,2-diisohexadecanoyl-sn-glycerol 3-phosphate  (cytosol)
   Genes: peg.233

135. isohexadecanoyl-glycerol-3-phosphate O-acyltransferase (rxn10210), EC 2.3.1.15
   Glycerol-3-phosphate + fa6coa -> CoA + 1-isohexadecanoyl-sn-glycerol 3-phosphate  (cytosol)
   Genes: (peg.1712 and peg.1757) or peg.702

136. 12-methyl-tridecanoyl-ACP:[acyl-carrier-protein] transferase (rxn05455), EC 2.3.1.0
   CoA + 12-methyl-tridecanoyl-ACP <-> fa1coa + ACP  (cytosol)
   Genes: peg.1760

137. isotetradecanoyl-glycerol-3-phosphate O-acyltransferase (rxn10207), EC 2.3.1.15
   Glycerol-3-phosphate + fa1coa -> CoA + 1-isotetradecanoyl-sn-glycerol 3-phosphate  (cytosol)
   Genes: (peg.1712 and peg.1757) or peg.702

138. isotetradecanoyl-1-acylglycerol-3-phosphate O-acyltransferase (rxn10216), EC 2.3.1.51
   fa1coa + 1-isotetradecanoyl-sn-glycerol 3-phosphate -> CoA + 1,2-diisotetradecanoyl-sn-glycerol 3-phosphate  (cytosol)
   Genes: peg.484

139. isotetradecanoyl-Diacylglycerol kinase (rxn10255), EC 2.7.1.107
   ATP + 1,2-Diisotetradecanoyl-sn-glycerol <-> ADP + 1,2-diisotetradecanoyl-sn-glycerol 3-phosphate  (cytosol)
   Genes: peg.233

140. isotetradecanoyl-phosphatidate cytidylyltransferase (rxn10222), EC 2.7.7.41
   CTP + 1,2-diisotetradecanoyl-sn-glycerol 3-phosphate <-> PPi + CDP-1,2-diisotetradecanoylglycerol  (cytosol)
   Genes: peg.1812

141. isotetradecanoyl-CDPdiacylglycerol-serine O-phosphatidyltransferase (rxn10228), EC 2.7.8.8
   L-Serine + CDP-1,2-diisotetradecanoylglycerol -> CMP + H+ + Diisotetradecanoylphosphatidylserine  (cytosol)
   Genes: peg.240

142. tetradecanoyl-ACP:[acyl-carrier-protein] transferase (rxn05457), EC 2.3.1.1
   CoA + Myristoyl-ACP <-> Myristoyl-CoA + ACP  (cytosol)
   Genes: peg.1760

143. myristoyl-glycerol-3-phosphate O-acyltransferase (rxn10203), EC 2.3.1.15
   Glycerol-3-phosphate + Myristoyl-CoA -> CoA + 1-tetradecanoyl-sn-glycerol 3-phosphate  (cytosol)
   Genes: (peg.1712 and peg.1757) or peg.702

144. Lysophospholipase L1 (2-acylglycerophosphotidate, n-C14:0) (periplasm) (rxn08797), EC 3.1.1.5
   H2O + 1-tetradecanoyl-sn-glycerol 3-phosphate <-> H+ + Glycerol-3-phosphate + Myristic acid  (cytosol)
   Genes: peg.4

145. glycerol-3-phosphate acyltransferase (C12:0) (rxn08546), EC 2.3.1.15
   Glycerol-3-phosphate + Dodecanoyl-ACP -> ACP + 1-dodecanoyl-sn-glycerol 3-phosphate  (cytosol)
   Genes: (peg.1712 and peg.1757) or peg.702

146. hexadecanoyl-ACP:[acyl-carrier-protein] transferase (rxn05458), EC 2.3.1.2
   CoA + hexadecanoyl-acp <-> Palmitoyl-CoA + ACP  (cytosol)
   Genes: peg.1760

147. palmitoyl-glycerol-3-phosphate O-acyltransferase (rxn10202), EC 2.3.1.15
   Glycerol-3-phosphate + Palmitoyl-CoA -> CoA + 1-hexadecanoyl-sn-glycerol 3-phosphate  (cytosol)
   Genes: (peg.1712 and peg.1757) or peg.702

148. palmitoyl-1-acylglycerol-3-phosphate O-acyltransferase (rxn10211), EC 2.3.1.51
   Palmitoyl-CoA + 1-hexadecanoyl-sn-glycerol 3-phosphate -> CoA + 1,2-dihexadecanoyl-sn-glycerol 3-phosphate  (cytosol)
   Genes: peg.484

149. diacylglycerol kinase (n-C16:0) (rxn08297), EC 2.7.1.107
   ATP + 1,2-Diacyl-sn-glycerol dihexadecanoyl <-> ADP + 1,2-dihexadecanoyl-sn-glycerol 3-phosphate  (cytosol)
   Genes: peg.233

150. CDP-diacylglycerol synthetase (n-C16:0) (rxn08309), EC 2.7.7.41
   CTP + 1,2-dihexadecanoyl-sn-glycerol 3-phosphate <-> PPi + CDP-1,2-dihexadecanoylglycerol  (cytosol)
   Genes: peg.1812

151. Phosphatidylserine syntase (n-C16:0) (rxn09208), EC 2.7.8.8
   L-Serine + CDP-1,2-dihexadecanoylglycerol -> CMP + H+ + phosphatidylserine dihexadecanoyl  (cytosol)
   Genes: peg.240

152. 1-hexadecanoyl-sn-glycerol 3-phosphate O-acyltransferase (n-C16:0) (rxn08086), EC 2.3.1.51
   Palmitoyl-ACP + 1-hexadecanoyl-sn-glycerol 3-phosphate -> ACP + 1,2-dihexadecanoyl-sn-glycerol 3-phosphate  (cytosol)
   Genes: peg.484

153. 13-methyl-tetra-decanoyl-ACP:[acyl-carrier-protein] transferase (rxn05453), EC 2.3.1.0
   CoA + 13-methyl-tetra-decanoyl-ACP <-> fa3coa + ACP  (cytosol)
   Genes: peg.1760

154. isopentadecanoyl-1-acylglycerol-3-phosphate O-acyltransferase (rxn10217), EC 2.3.1.51
   fa3coa + 1-isopentadecanoyl-sn-glycerol 3-phosphate -> CoA + 1,2-diisopentadecanoyl-sn-glycerol 3-phosphate  (cytosol)
   Genes: peg.484

155. isopentadecanoyl-Diacylglycerol kinase (rxn10256), EC 2.7.1.107
   ATP + 1,2-Diisopentadecanoyl-sn-glycerol <-> ADP + 1,2-diisopentadecanoyl-sn-glycerol 3-phosphate  (cytosol)
   Genes: peg.233

156. isopentadecanoyl-phosphatidate cytidylyltransferase (rxn10223), EC 2.7.7.41
   CTP + 1,2-diisopentadecanoyl-sn-glycerol 3-phosphate <-> PPi + CDP-1,2-diisopentadecanoylglycerol  (cytosol)
   Genes: peg.1812

157. isopentadecanoyl-CDPdiacylglycerol-serine O-phosphatidyltransferase (rxn10229), EC 2.7.8.8
   L-Serine + CDP-1,2-diisopentadecanoylglycerol -> CMP + H+ + Diisopentadecanoylphosphatidylserine  (cytosol)
   Genes: peg.240

158. isopentadecanoyl-glycerol-3-phosphate O-acyltransferase (rxn10208), EC 2.3.1.15
   Glycerol-3-phosphate + fa3coa -> CoA + 1-isopentadecanoyl-sn-glycerol 3-phosphate  (cytosol)
   Genes: (peg.1712 and peg.1757) or peg.702

159. 14-methyl-hexa-decanoyl-ACP:[acyl-carrier-protein] transferase (rxn05452), EC 2.3.1.0
   CoA + 14-methyl-hexa-decanoyl-ACP <-> fa12coa + ACP  (cytosol)
   Genes: peg.1760

160. anteisoheptadecanoyl-1-acylglycerol-3-phosphate O-acyltransferase (rxn10215), EC 2.3.1.51
   fa12coa + 1-anteisoheptadecanoyl-sn-glycerol 3-phosphate -> CoA + 1,2-dianteisoheptadecanoyl-sn-glycerol 3-phosphate  (cytosol)
   Genes: peg.484

161. anteisoheptadecanoyl-Diacylglycerol kinase (rxn10254), EC 2.7.1.107
   ATP + 1,2-Dianteisoheptadecanoyl-sn-glycerol <-> ADP + 1,2-dianteisoheptadecanoyl-sn-glycerol 3-phosphate  (cytosol)
   Genes: peg.233

162. anteisoheptadecanoyl-phosphatidate cytidylyltransferase (rxn10221), EC 2.7.7.41
   CTP + 1,2-dianteisoheptadecanoyl-sn-glycerol 3-phosphate <-> PPi + CDP-1,2-dianteisoheptadecanoylglycerol  (cytosol)
   Genes: peg.1812

163. anteisoheptadecanoyl-CDPdiacylglycerol-serine O-phosphatidyltransferase (rxn10227), EC 2.7.8.8
   L-Serine + CDP-1,2-dianteisoheptadecanoylglycerol -> CMP + H+ + Dianteisoheptadecanoylphosphatidylserine  (cytosol)
   Genes: peg.240

164. anteisoheptadecanoyl-CDPdiacylglycerol:sn-glycerol-3-phosphate 3-phosphatidyltransferase (rxn10260), EC 2.7.8.5
   Glycerol-3-phosphate + CDP-1,2-dianteisoheptadecanoylglycerol <-> CMP + Dianteisoheptadecanoylphosphatidylglycerophosphate  (cytosol)
   Genes: INITIAL GAP FILLING

165. anteisoheptadecanoyl-Phosphatidylglycerophosphate phosphohydrolase (rxn10266), EC 3.1.3.27
   H2O + Dianteisoheptadecanoylphosphatidylglycerophosphate -> Phosphate + H+ + Dianteisoheptadecanoylphosphatidylglycerol  (cytosol)
   Genes: peg.913

166. anteisoheptadecanoyl-cardiolipin synthase (rxn10338)
   2 Dianteisoheptadecanoylphosphatidylglycerol <-> Glycerol + Anteisoheptadecanoylcardiolipin (B. subtilis)  (cytosol)
   Genes: peg.1101

167. Glycerophosphodiester phosphodiesterase (Glycerophosphoglycerol) (rxn08669), EC 3.1.4.46
   H2O + Glycerophosphoglycerol <-> Glycerol-3-phosphate + Glycerol  (cytosol)
   Genes: peg.1875

168. Lysophospholipase L1 (2-acylglycerophosphotidate, n-C16:1) (periplasm) (rxn08800), EC 3.1.1.5
   H2O + 1-hexadec-9-enoyl-sn-glycerol 3-phosphate <-> H+ + Glycerol-3-phosphate + hexadecenoate  (cytosol)
   Genes: peg.4

169. anteisopentadecanoyl-glycerol-3-phosphate O-acyltransferase (rxn10209), EC 2.3.1.15
   Glycerol-3-phosphate + fa4coa -> CoA + 1-anteisopentadecanoyl-sn-glycerol 3-phosphate  (cytosol)
   Genes: (peg.1712 and peg.1757) or peg.702

170. anteisopentadecanoyl-1-acylglycerol-3-phosphate O-acyltransferase (rxn10218), EC 2.3.1.51
   fa4coa + 1-anteisopentadecanoyl-sn-glycerol 3-phosphate -> CoA + 1,2-dianteisopentadecanoyl-sn-glycerol 3-phosphate  (cytosol)
   Genes: peg.484

171. anteisopentadecanoyl-Diacylglycerol kinase (rxn10257), EC 2.7.1.107
   ATP + 1,2-Dianteisopentadecanoyl-sn-glycerol <-> ADP + 1,2-dianteisopentadecanoyl-sn-glycerol 3-phosphate  (cytosol)
   Genes: peg.233

172. anteisopentadecanoyl-phosphatidate cytidylyltransferase (rxn10224), EC 2.7.7.41
   CTP + 1,2-dianteisopentadecanoyl-sn-glycerol 3-phosphate <-> PPi + CDP-1,2-dianteisopentadecanoylglycerol  (cytosol)
   Genes: peg.1812

173. anteisopentadecanoyl-CDPdiacylglycerol-serine O-phosphatidyltransferase (rxn10230), EC 2.7.8.8
   L-Serine + CDP-1,2-dianteisopentadecanoylglycerol -> CMP + H+ + Dianteisopentadecanoylphosphatidylserine  (cytosol)
   Genes: peg.240

174. Lysophospholipase L2 (2-acylglycerophosphotidate, n-C18:1) (rxn08823), EC 3.1.1.5
   H2O + 2-octadec-11-enoyl-sn-glycerol 3-phosphate <-> H+ + Glycerol-3-phosphate + octadecenoate  (cytosol)
   Genes: peg.4

175. Lysophospholipase L2 (2-acylglycerophosphotidate, n-C14:1) (rxn08819), EC 3.1.1.5
   H2O + 2-tetradec-7-enoyl-sn-glycerol 3-phosphate <-> H+ + Glycerol-3-phosphate + tetradecenoate  (cytosol)
   Genes: peg.4

176. glycerol-3-phosphate acyltransferase (C18:0) (rxn08551), EC 2.3.1.15
   Glycerol-3-phosphate + Octadecanoyl-ACP -> ACP + 1-octadecanoyl-sn-glycerol 3-phosphate  (cytosol)
   Genes: (peg.1712 and peg.1757) or peg.702

177. 12-methyl-tetra-decanoyl-ACP:[acyl-carrier-protein] transferase (rxn05451), EC 2.3.1.0
   CoA + 12-methyl-tetra-decanoyl-ACP <-> fa4coa + ACP  (cytosol)
   Genes: peg.1760

178. 15-methyl-hexa-decanoyl-ACP:[acyl-carrier-protein] transferase (rxn05454), EC 2.3.1.0
   CoA + 15-methyl-hexa-decanoyl-ACP <-> fa11coa + ACP  (cytosol)
   Genes: peg.1760

179. isoheptadecanoyl-1-acylglycerol-3-phosphate O-acyltransferase (rxn10214), EC 2.3.1.51
   fa11coa + 1-isoheptadecanoyl-sn-glycerol 3-phosphate -> CoA + 1,2-diisoheptadecanoyl-sn-glycerol 3-phosphate  (cytosol)
   Genes: peg.484

180. isoheptadecanoyl-phosphatidate cytidylyltransferase (rxn10220), EC 2.7.7.41
   CTP + 1,2-diisoheptadecanoyl-sn-glycerol 3-phosphate <-> PPi + CDP-1,2-diisoheptadecanoylglycerol  (cytosol)
   Genes: peg.1812

181. isoheptadecanoyl-CDPdiacylglycerol-serine O-phosphatidyltransferase (rxn10226), EC 2.7.8.8
   L-Serine + CDP-1,2-diisoheptadecanoylglycerol -> CMP + H+ + Diisoheptadecanoylphosphatidylserine  (cytosol)
   Genes: peg.240

182. isoheptadecanoyl-CDPdiacylglycerol:sn-glycerol-3-phosphate 3-phosphatidyltransferase (rxn10259), EC 2.7.8.5
   Glycerol-3-phosphate + CDP-1,2-diisoheptadecanoylglycerol <-> CMP + Diisoheptadecanoylphosphatidylglycerophosphate  (cytosol)
   Genes: INITIAL GAP FILLING

183. isoheptadecanoyl-Phosphatidylglycerophosphate phosphohydrolase (rxn10265), EC 3.1.3.27
   H2O + Diisoheptadecanoylphosphatidylglycerophosphate -> Phosphate + H+ + Diisoheptadecanoylphosphatidylglycerol  (cytosol)
   Genes: peg.913

184. isoheptadecanoyl-cardiolipin synthase (rxn10337)
   2 Diisoheptadecanoylphosphatidylglycerol <-> Glycerol + Isoheptadecanoylcardiolipin (B. subtilis)  (cytosol)
   Genes: peg.1101

185. isohexadecanoyl-cardiolipin synthase (rxn10342)
   2 Diisohexadecanoylphosphatidylglycerol <-> Glycerol + Isohexadecanoylcardiolipin (B. subtilis)  (cytosol)
   Genes: peg.1101

186. anteisopentadecanoyl-cardiolipin synthase (rxn10341)
   2 Dianteisopentadecanoylphosphatidylglycerol <-> Glycerol + Anteisopentadecanoylcardiolipin (B. subtilis)  (cytosol)
   Genes: peg.1101

187. isopentadecanoyl-cardiolipin synthase (rxn10340)
   2 Diisopentadecanoylphosphatidylglycerol <-> Glycerol + Isopentadecanoylcardiolipin (B. subtilis)  (cytosol)
   Genes: peg.1101

188. stearoyl-cardiolipin synthase (rxn10336)
   2 Phosphatidylglycerol dioctadecanoyl <-> Glycerol + Stearoylcardiolipin (B. subtilis)  (cytosol)
   Genes: peg.1101

189. isotetradecanoyl-cardiolipin synthase (rxn10339)
   2 Diisotetradecanoylphosphatidylglycerol <-> Glycerol + Isotetradecanoylcardiolipin (B. subtilis)  (cytosol)
   Genes: peg.1101

190. glycerol transport in/out via diffusion reversible (rxn05581)
   Glycerol [cytosol] <-> Glycerol [extracellular]
   Genes: peg.1873

191. myristoyl-cardiolipin synthase (rxn10335)
   2 Phosphatidylglycerol ditetradecanoyl <-> Glycerol + Myristoylcardiolipin (B. subtilis)  (cytosol)
   Genes: peg.1101

192. palmitoyl-cardiolipin synthase (rxn10334)
   2 Phosphatidylglycerol dihexadecanoyl <-> Glycerol + Palmitoylcardiolipin (B. subtilis)  (cytosol)
   Genes: peg.1101

193. Biomass (bio00104)
   40 H2O + 40 ATP + 3.77644e-06 NAD + 3.37382e-06 NADP + 3.27225e-06 CoA + 1.42045e-05 PPi + 3.19285e-06 FAD + 1.01626e-05 Pyridoxal phosphate + 6.26566e-06 S-Adenosyl-L-methionine + 7.22543e-06 AMP + 4.54545e-05 Mn2+ + 5.66893e-06 GDP + 3.84615e-05 Zn2+ + 4.80769e-06 GTP + 7.76398e-06 CMP + 2.60417e-05 Sulfate + 5.20833e-06 CTP + 5.91017e-06 TPP + 3.96825e-05 Cu2+ + 6.25e-05 Ca2+ + 5.64334e-06 Tetrahydrofolate + 6.23441e-06 CDP + 7.14286e-05 Cl- + 6.90608e-06 GMP + 4.23729e-05 Co2+ + 1.58328e-06 Calomide + 5.30786e-06 10-Formyltetrahydrofolate + 6.41026e-05 K+ + 6.64894e-06 Riboflavin + 0.000104167 Mg + 1.68919e-05 Spermidine + 5.47046e-06 5-Methyltetrahydrofolate + 6.76407e-05 Bactoprenyl diphosphate + 4.46429e-05 Fe2+ + 4.46429e-05 fe3 + 0.025 DNA + 0.05 mRNA + 0.5 Protein + 7.0028e-06 ACP + 3.56125e-06 2-Demethylmenaquinone 8 + 1.49844e-05 core oligosaccharide lipid A + 1.60875e-05 Phosphatidylglycerol dioctadecanoyl + 3.15338e-05 Peptidoglycan polymer (n subunits) + 1.66889e-05 Diisoheptadecanoylphosphatidylglycerol + 1.66889e-05 Dianteisoheptadecanoylphosphatidylglycerol + 8.54993e-06 Stearoylcardiolipin (B. subtilis) + 8.89047e-06 Isoheptadecanoylcardiolipin (B. subtilis) + 8.89047e-06 Anteisoheptadecanoylcardiolipin (B. subtilis) -> 40 ADP + 40 Phosphate + 40 H+ + 1.58328e-06 Dimethylbenzimidazole + 1.58328e-06 Cobinamide + Biomass + 7.0028e-06 apo-ACP + 3.15338e-05 Peptidoglycan polymer (n-1 subunits)  (cytosol)
   Genes: BOF

194. Nicotinate-nucleotide:dimethylbenzimidazole (rxn02897), EC 2.4.2.21
   Nicotinate ribonucleotide + Dimethylbenzimidazole <-> H+ + Niacin + alpha-Ribazole 5'-phosphate  (cytosol)
   Genes: INITIAL GAP FILLING

195. Nicotinate D-ribonucleoside:orthophosphate ribosyltransferase (rxn01647), EC 2.4.2.1
   Phosphate + Nicotinate D-ribonucleoside <-> Niacin + Ribose 1-phosphate  (cytosol)
   Genes: peg.1787

196. N-Ribosylnicotinamide:orthophosphate ribosyltransferase (rxn01646), EC 2.4.2.1
   Phosphate + N-Ribosylnicotinamide <-> Nicotinamide + Ribose 1-phosphate  (cytosol)
   Genes: peg.1787

197. alpha-ribazole 5-phosphate phosphatase (rxn03150), EC 3.1.3.73
   H2O + alpha-Ribazole 5'-phosphate -> Phosphate + H+ + alpha-Ribazole  (cytosol)
   Genes: INITIAL GAP FILLING

198. Adenosylcobalamin 5'-phosphate synthase (rxn03538), EC 2.7.8.26
   alpha-Ribazole + Adenosylcobinamide-GDP <-> GMP + Calomide  (cytosol)
   Genes: INITIAL GAP FILLING

199. guanylate kinase (GMP:dATP) (rxn09562), EC 2.7.4.8
   dATP + GMP <-> GDP + dADP  (cytosol)
   Genes: peg.1630

200. dATP:uridine 5'-phosphotransferase (rxn01129), EC 2.7.1.48
   dATP + Uridine <-> UMP + dADP  (cytosol)
   Genes: peg.1487

201. dCTP:uridine 5'-phosphotransferase (rxn01674), EC 2.7.1.48
   Uridine + dCTP <-> UMP + dCDP  (cytosol)
   Genes: peg.1487

202. dGTP:uridine 5'-phosphotransferase (rxn01370), EC 2.7.1.48
   dGTP + Uridine <-> UMP + dGDP  (cytosol)
   Genes: peg.1487

203. ATP:nucleoside-phosphate phosphotransferase (rxn00119), EC 2.7.4.4
   ATP + UMP <-> ADP + UDP  (cytosol)
   Genes: peg.1816

204. UDPMurAc(oyl-L-Ala-D-gamma-Glu-L-Lys-D-Ala-D-Ala):undecaprenyl- (rxn03903), EC 2.7.8.13
   Undecaprenylphosphate + UDPMurAc(oyl-L-Ala-D-gamma-Glu-L-Lys-D-Ala-D-Ala) <-> UMP + MurAc(oyl-L-Ala-D-gamma-Glu-L-Lys-D-Ala-D-Ala)-diphospho- undecaprenol  (cytosol)
   Genes: peg.1565

205. dTTP:uridine 5'-phosphotransferase (rxn01516), EC 2.7.1.48
   Uridine + TTP <-> UMP + dTDP  (cytosol)
   Genes: peg.1487

206. ATP:uridine 5'-phosphotransferase (rxn00709), EC 2.7.1.48
   ATP + Uridine <-> ADP + UMP  (cytosol)
   Genes: peg.1487

207. ITP:uridine 5'-phosphotransferase (rxn00715), EC 2.7.1.48
   ITP + Uridine <-> IDP + UMP  (cytosol)
   Genes: peg.1487

208. ITP:cytidine 5'-phosphotransferase (rxn00707), EC 2.7.1.48
   ITP + Cytidine <-> CMP + IDP  (cytosol)
   Genes: peg.1386

209. UDP-N-acetylglucosamine:undecaprenylphosphate N-acetylglucosamine -1-phosphate transferase (rxn08040), EC 2.7.8.33
   UDP-N-acetylglucosamine + Undecaprenylphosphate <-> UMP + Undecaprenyl diphospho N-acetyl-glucosamine  (cytosol)
   Genes: peg.855

210. GTP:uridine 5'-phosphotransferase (rxn00713), EC 2.7.1.48
   GTP + Uridine <-> GDP + UMP  (cytosol)
   Genes: peg.1487

211. UTP:uridine 5'-phosphotransferase (rxn00712), EC 2.7.1.48
   UTP + Uridine <-> UDP + UMP  (cytosol)
   Genes: peg.1487

212. UDPMurAc(oyl-L-Ala-D-gamma-Glu-L-Lys-D-Ala-D-Ala):undecaprenyl- (rxn03904), EC 2.7.8.13
   Undecaprenylphosphate + UDP-N-acetylmuramoyl-L-alanyl-D-glutamyl-6-carboxy-L-lysyl-D-alanyl- D-alanine <-> UMP + Undecaprenyl-diphospho-N-acetylmuramoyl-L-alanyl-D-glutamyl-meso-2-6-diaminopimeloyl-D-alanyl-D-alanine  (cytosol)
   Genes: peg.1565

213. dUTP:uridine 5'-phosphotransferase (rxn01679), EC 2.7.1.48
   Uridine + dUTP <-> UMP + dUDP  (cytosol)
   Genes: peg.1487

214. dUTP:cytidine 5'-phosphotransferase (rxn01706), EC 2.7.1.48
   dUTP + Cytidine <-> CMP + dUDP  (cytosol)
   Genes: peg.1487

215. ATP:dTMP phosphotransferase (rxn01517), EC 2.7.4.4
   ATP + dUMP <-> ADP + dUDP  (cytosol)
   Genes: peg.1816

216. UDP-N-acetylglucosamine-N-acetylmuramyl-(pentapeptide)pyrophosphoryl-undecaprenol N-acetylglucosamine transferase (rxn03408), EC 2.4.1.227
   UDP-N-acetylglucosamine + Undecaprenyl-diphospho-N-acetylmuramoyl-L-alanyl-D-glutamyl-meso-2-6-diaminopimeloyl-D-alanyl-D-alanine <-> UDP + Undecaprenyl-diphospho-N-acetylmuramoyl--N-acetylglucosamine-L-ala-D-glu-meso-2-6-diaminopimeloyl-D-ala-D-ala  (cytosol)
   Genes: peg.1562

217. Peptidoglycan subunit synthesis (rxn10199)
   Undecaprenyl-diphospho-N-acetylmuramoyl--N-acetylglucosamine-L-ala-D-glu-meso-2-6-diaminopimeloyl-D-ala-D-ala + Peptidoglycan polymer (n-1 subunits) <-> Bactoprenyl diphosphate + Peptidoglycan polymer (n subunits)  (cytosol)
   Genes: peg.1859

218. Undecaprenyl-diphosphate phosphohydrolase (rxn03901), EC 3.6.1.27
   H2O + Bactoprenyl diphosphate -> Phosphate + H+ + Undecaprenylphosphate  (cytosol)
   Genes: INITIAL GAP FILLING

219. Undecaprenyl-diphospho-N-acetylmuramoyl-(N-acetylglucosamine)- (rxn03409), EC 6.3.1.2
   ATP + NH3 + Undecaprenyl-diphospho-N-acetylmuramoyl--N-acetylglucosamine-L-ala-D-glu-meso-2-6-diaminopimeloyl-D-ala-D-ala -> ADP + Phosphate + H+ + Undecaprenyl-diphospho-N-acetylmuramoyl-(N-acetylglucosamine)-L-alanyl-D-glutaminyl-meso-2,6-diaminopimeloyl-D-alanyl-D-alanine  (cytosol)
   Genes: peg.252

220. NAD kinase (dTTP) (rxn10060), EC 2.7.1.23
   NAD + TTP <-> NADP + dTDP  (cytosol)
   Genes: peg.699

221. dTTP:cytidine 5'-phosphotransferase (rxn01515), EC 2.7.1.48
   TTP + Cytidine <-> CMP + dTDP  (cytosol)
   Genes: peg.1487

222. rhamnosyltransferase I (LPS core biosynthesis) (rxn09225)
   dTDP-rhamnose + kdo-phospho-heptosyl-phospho-heptosyl-heptosyl-kdo2-lipidA <-> dTDP + inner core oligosaccharide lipid A  (cytosol)
   Genes: INITIAL GAP FILLING

223. glucosyltransferase I (LPS core synthesis) (rxn08618), EC 2.4.1.-
   UDP-glucose + inner core oligosaccharide lipid A <-> UDP + glucosyl-inner core oligosaccharide lipid A  (cytosol)
   Genes: INITIAL GAP FILLING

224. galactosyltransferase I (LPS core synthesis) (rxn08583), EC 2.4.1.-
   UDP-glucose + glucosyl-inner core oligosaccharide lipid A <-> UDP + galactosyl-glucosyl-inner core oligosaccharide lipid A  (cytosol)
   Genes: INITIAL GAP FILLING

225. glucosyltransferase II (LPS core synthesis) (rxn08619), EC 2.4.1.-
   UDP-glucose + galactosyl-glucosyl-inner core oligosaccharide lipid A <-> UDP + glucosyl-galactosyl-glucosyl-inner core oligosaccharide lipid A  (cytosol)
   Genes: INITIAL GAP FILLING

226. glucosyltransferase III (LPS core synthesis) (rxn08620), EC 2.4.1.-
   UDP-glucose + glucosyl-galactosyl-glucosyl-inner core oligosaccharide lipid A <-> UDP + glucosyl-glucosyl-galactosyl-glucosyl-inner core oligosaccharide lipid A  (cytosol)
   Genes: INITIAL GAP FILLING

227. heptosyltransferase IV (LPS core synthesis) (rxn08713), EC 2.4.1.56
   ADP-L-glycero-D-manno-heptose + glucosyl-glucosyl-galactosyl-glucosyl-inner core oligosaccharide lipid A <-> ADP + core oligosaccharide lipid A  (cytosol)
   Genes: INITIAL GAP FILLING

228. UDP-N-acetylglucosamine-N-acetylmuramyl-(pentapeptide)pyrophosphoryl-undecaprenol N-acetylglucosamine transferase (rxn03933), EC 2.4.1.227
   UDP-N-acetylglucosamine + MurAc(oyl-L-Ala-D-gamma-Glu-L-Lys-D-Ala-D-Ala)-diphospho- undecaprenol <-> UDP + Undecaprenyl-diphospho-N-acetylmuramoyl-(N-acetylglucosamine)-L-alanyl-gamma-D-glutamyl-L-lysyl-D-alanyl-D-alanine  (cytosol)
   Genes: peg.1562

229. Undecaprenyl-diphospho-N-acetylmuramoyl-(N-acetylglucosamine)- (rxn03407), EC 6.3.1.2
   ATP + NH3 + Undecaprenyl-diphospho-N-acetylmuramoyl-(N-acetylglucosamine)-L-alanyl-gamma-D-glutamyl-L-lysyl-D-alanyl-D-alanine -> ADP + Phosphate + H+ + Undecaprenyl-diphospho-N-acetylmuramoyl-(N-acetylglucosamine)-L-alanyl-D-isoglutaminyl-L-lysyl-D-alanyl-D-alanine  (cytosol)
   Genes: peg.252

230. ATP:nucleoside-diphosphate phosphatransferase (rxn01353), EC 2.7.4.6
   ATP + dGDP <-> ADP + dGTP  (cytosol)
   Genes: peg.629

231. DNA synthesis (rxn05294)
   0.884 dATP + 0.6692 dGTP + 0.6684 dCTP + 0.8807 TTP <-> 3.1023 PPi + DNA  (cytosol)
   Genes: peg.1031 and peg.1284 and peg.1652 and peg.1657 and peg.1765 and peg.2119 and peg.318 and peg.427 and peg.541 and peg.545 and peg.553 and peg.805 and peg.818 and peg.822 and peg.824